Organism: Pseudoflavonifractor capillosus ATCC 29799
Category: Metabolite Pathway / Metabolic
Propagated by homology from SMP0002088

Description
Purine ribonucleoside degradation leads to the production of alpha-D-ribose-1-phosphate. Xanthosine is transported into the cytosol through a xapB. Once in the cytosol xanthosine interacts with phosphate through a xanthosine phosphorylase resulting in the release of a xanthine and a alpha-D-ribose-1-phosphate. Adenosine is transported through a nupC or a nupG transporter, once inside the cytosol it can either react with a phosphate through a adenosine phosphorylase resultin in the release of a adenine and an alpha-D-ribose-1-phosphate. Adenosine reacts with water and hydrogen ion through a adenosine deaminase resulting in the release of ammonium and inosine. Inosine reacts with phosphate through a inosine phosphorylase resulting in the release of a hypoxanthine and an alpha-D-ribose-1-phosphate. Guanosine reacts with a phosphate through a guanosine phosphorylase resulting in the release of a guanine and a alpha-D-ribose-1-phosphate.

Pathway: Purine Ribonucleosides Degradation (SMP0489685)